# Histidine metabolism - Cellulomonas sp. ES6
KEGG pathway cele00340
Organism: Cellulomonas sp. ES6 (Prokaryotes > Bacteria > Actinomycetota > Cellulomonas)
Genes are placed on KEGG's reference pathway by orthology. The organism may not use every step.
Only part of this genome's gene assignments is listed here.
Class: Metabolism > Amino acid metabolism

Histidine biosynthesis, PRPP => histidine (module M00026, complete in this genome)
Step 1: 5-Phospho-alpha-D-ribose 1-diphosphate <=> 1-(5-Phospho-D-ribosyl)-ATP. 1-(5-Phospho-D-ribosyl)-ATP + Diphosphate <=> ATP + 5-Phospho-alpha-D-ribose 1-diphosphate (R01071, EC 2.4.2.17). Catalysed by ATP phosphoribosyltransferase: hisG (P9841_01175).
Step 2: 1-(5-Phospho-D-ribosyl)-ATP => Phosphoribosyl-AMP. Reaction R04035.
Step 3: Phosphoribosyl-AMP => 5-(5-Phospho-D-ribosylaminoformimino)-1-(5-phosphoribosyl)-imidazole-4-carboxamide. Phosphoribosyl-AMP + H2O <=> 5-(5-Phospho-D-ribosylaminoformimino)-1-(5-phosphoribosyl)-imidazole-4-carboxamide (R04037, EC 3.5.4.19). Catalysed by phosphoribosyl-AMP cyclohydrolase: hisI (P9841_00620).
Step 4: 5-(5-Phospho-D-ribosylaminoformimino)-1-(5-phosphoribosyl)-imidazole-4-carboxamide => N-(5'-Phospho-D-1'-ribulosylformimino)-5-amino-1-(5''-phospho-D-ribosyl)-4-imidazolecarboxamide. Reaction R04640.
Step 5: N-(5'-Phospho-D-1'-ribulosylformimino)-5-amino-1-(5''-phospho-D-ribosyl)-4-imidazolecarboxamide => D-erythro-1-(Imidazol-4-yl)glycerol 3-phosphate. N-(5'-Phospho-D-1'-ribulosylformimino)-5-amino-1-(5''-phospho-D-ribosyl)-4-imidazolecarboxamide + L-Glutamine <=> D-erythro-1-(Imidazol-4-yl)glycerol 3-phosphate + 1-(5'-Phosphoribosyl)-5-amino-4-imidazolecarboxamide + L-Glutamate (R04558, EC 4.3.2.10). Catalysed by imidazole glycerol-phosphate synthase subunit HisF: hisF (P9841_02080); imidazole glycerol-phosphate synthase subunit HisH: hisH (P9841_18780).
Step 6: D-erythro-1-(Imidazol-4-yl)glycerol 3-phosphate => 3-(Imidazol-4-yl)-2-oxopropyl phosphate. D-erythro-1-(Imidazol-4-yl)glycerol 3-phosphate <=> 3-(Imidazol-4-yl)-2-oxopropyl phosphate + H2O (R03457, EC 4.2.1.19). Catalysed by imidazoleglycerol-phosphate dehydratase: hisB (P9841_18770).
Step 7: 3-(Imidazol-4-yl)-2-oxopropyl phosphate <=> L-Histidinol phosphate. Reaction R03243.
Step 8: L-Histidinol phosphate => L-Histidinol. L-Histidinol phosphate + H2O <=> L-Histidinol + Orthophosphate (R03013, EC 3.1.3.15). Catalysed by histidinol-phosphatase: hisN (P9841_17185).
Step 9: L-Histidinol => L-Histidinal. L-Histidinol + NAD+ <=> L-Histidinal + NADH + H+ (R03012, EC 1.1.1.23). Catalysed by histidinol dehydrogenase: hisD (P9841_18750).
Step 10: L-Histidinal => L-Histidine. L-Histidinal + H2O + NAD+ <=> L-Histidine + NADH + H+ (R01163, EC 1.1.1.23). Catalysed by histidinol dehydrogenase: hisD.

Modules complete in this genome
Histidine biosynthesis, PRPP => histidine (M00026)
